Purine synthesis in Bacillus cereus HuA2 1
Subsystem of AGORA2 Bacillus cereus HuA2 1, a genome-scale metabolic model of Bacillus cereus HuA2 1, version 2.01. It holds 11 reactions and 13 genes.

- N6-(1,2-Dicarboxyethyl)-AMP <=> AMP + Fumarate in the cytosol. adenylsuccinate lyase (EC 4.3.2.2), encoded by (WP_002139387.1 or IG3_RS27450) or (WP_002139387.1 or IG3_RS27450). Rhea 16856; KEGG R01083; MetaNetX MNXR95493.
- (S)-2-[5-Amino-1-(5-phospho-D-ribosyl)imidazole-4-carboxamido]succinate <=> 5-Amino-1-(5-Phospho-D-ribosyl)imidazole-4-carboxamide + Fumarate in the cytosol. adenylosuccinate lyase (EC 4.3.2.2), encoded by (WP_002139387.1 or IG3_RS27450) or (IG3_RS27450 or WP_002139387.1). MetaNetX MNXR95494.
- 10-Formyltetrahydrofolate + 5-Amino-1-(5-Phospho-D-ribosyl)imidazole-4-carboxamide <=> 5-Formamido-1-(5-phospho-D-ribosyl)imidazole-4-carboxamide + 5,6,7,8-Tetrahydrofolate in the cytosol. Phosphoribosylaminoimidazolecarboxamide Formyltransferase (EC 2.1.2.3), encoded by 1053201.3.5685_12.peg. Rhea 22195; KEGG R04560; MetaNetX MNXR95639.
- H2O + IMP <=> 5-Formamido-1-(5-phospho-D-ribosyl)imidazole-4-carboxamide in the cytosol. IMP Cyclohydrolase (EC 2.1.2.3, 3.5.4.10), encoded by 1053201.3.5685_12.peg. Rhea 18448; KEGG R01127; MetaNetX MNXR100783.
- L-glutamine + H2O + 5-Phospho-alpha-D-ribose 1-diphosphate => L-glutamate + Diphosphate + 5-Phospho-beta-D-ribosylamine in the cytosol. Glutamine Phosphoribosyldiphosphate Amidotransferase (EC 2.4.2.14), encoded by 1053201.3.5682.peg. Rhea 14908; KEGG R01072; MetaNetX MNXR100287.
- ATP + Glycine + 5-Phospho-beta-D-ribosylamine => ADP + N1-(5-Phospho-D-ribosyl)glycinamide + H+ + phosphate in the cytosol. phosphoribosylglycinamide synthetase (EC 6.3.4.13), encoded by 1053201.3.5686.peg. MetaNetX MNXR69784.
- 10-Formyltetrahydrofolate + N1-(5-Phospho-D-ribosyl)glycinamide => N2-Formyl-N1-(5-phospho-D-ribosyl)glycinamide + H+ + 5,6,7,8-Tetrahydrofolate in the cytosol. phosphoribosylglycinamide formyltransferase, irreversible (EC 2.1.2.2), encoded by 1053201.3.5684_3.peg. MetaNetX MNXR2551.
- ATP + N2-Formyl-N1-(5-phospho-D-ribosyl)glycinamide + L-glutamine + H2O => ADP + 2-(Formamido)-N1-(5-phospho-D-ribosyl)acetamidine + L-glutamate + H+ + phosphate in the cytosol. Phosphoribosylformylglycinamidine Synthase (EC 6.3.5.3), encoded by 1053201.3.5679_7.peg or 1053201.3.5680_6.peg or 1053201.3.5681_5.peg. MetaNetX MNXR103165.
- ATP + 2-(Formamido)-N1-(5-phospho-D-ribosyl)acetamidine => ADP + 5-amino-1-(5-phospho-D-ribosyl)imidazole + 2 H+ + phosphate in the cytosol. phosphoribosylaminoimidazole synthase (EC 6.3.3.1), encoded by 1053201.3.5683_8.peg. MetaNetX MNXR103157.
- 5-amino-1-(5-phospho-D-ribosyl)imidazole + ATP + Bicarbonate => 5-amino-1-(5-phospho-D-ribosyl)imidazole-4-carboxylate + ADP + H+ + phosphate in the cytosol. Phosphoribosylaminoimidazole carboxylase (EC 4.1.1.21), encoded by 1053201.3.5675_22.peg or 1053201.3.5676_9.peg. MetaNetX MNXR79878.
- 5-amino-1-(5-phospho-D-ribosyl)imidazole-4-carboxylate + L-aspartate + ATP => (S)-2-[5-Amino-1-(5-phospho-D-ribosyl)imidazole-4-carboxamido]succinate + ADP + H+ + phosphate in the cytosol. phosphoribosylaminoimidazolesuccinocarboxamide synthase (EC 6.3.2.6), encoded by 1053201.3.5678_10.peg. MetaNetX MNXR103158.